Mada85 (Talon-Jost/SynCom): L-lactaldehyde degradation (anaerobic)
Organism: an organism or community that the file does not name
4 reactions and 1 gene.

1. 1,2-Ethanediol:NAD+ oxidoreductase, EC 1.1.1.77
   NAD + 1,2-Ethanediol <=> H+ + NADH + Glycolaldehyde  (cytosol)
   Genes: gnl_DSMZ_unitig_0_quiver_consensus_2972140_2971001

2. Propane-1,2-diol:NAD+ oxidoreductase, EC 1.1.1.77
   NAD + 1,2-Propanediol <=> H+ + NADH + L-Lactaldehyde  (cytosol)
   Genes: gnl_DSMZ_unitig_0_quiver_consensus_2972140_2971001

3. (S)-Propane-1,2-diol:NAD+ oxidoreductase, EC 1.1.1.77
   NAD + (2S)-propane-1,2-diol <=> H+ + NADH + L-Lactaldehyde  (cytosol)
   Genes: gnl_DSMZ_unitig_0_quiver_consensus_2972140_2971001

4. (R)-Propane-1,2-diol:NAD+ oxidoreductase, EC 1.1.1.77
   NAD + (R)-1,2-Propanediol <=> H+ + NADH + D-Lactaldehyde  (cytosol)
   Genes: gnl_DSMZ_unitig_0_quiver_consensus_2972140_2971001